GCF_017751225.1 (allons42/eBiota): Pyruvate metabolism
Organism: an organism or community that the file does not name
8 reactions and 9 genes.
The model file names no subsystems; reactions are grouped by the subsystem or pathway that their identifiers have in BiGG, VMH, KEGG or MetaCyc, so a group may be only a fragment of its pathway.

- Acetaldehyde + CoA + NAD+ <=> Acetyl-CoA + H+ + NADH in the cytosol. Acetaldehyde dehydrogenase (acetylating) (EC 1.2.1.10), encoded by WP_012671652.1.
- Acetyl-CoA + Phosphate <=> Acetyl phosphate + CoA in the cytosol. Phosphotransacetylase (EC 2.3.1.8), encoded by WP_012669858.1.
- Acetate + ATP <=> Acetyl phosphate + ADP in the cytosol. Acetate kinase (EC 2.7.2.15), encoded by WP_012669733.1.
- Reduced glutathione + D-Lactaldehyde + NAD+ <=> H+ + (R)-S-Lactoylglutathione + NADH in the cytosol. D-Lactaldehyde NAD+ oxidoreductase (glutathione-formylating), no gene assigned.
- D-Lactate + NAD+ <=> H+ + NADH + Pyruvate in the cytosol. D-lactate dehydrogenase (EC 1.1.1.28), encoded by WP_209299245.1.
- CoA + H+ + Pyruvate + Flavodoxin (oxidized) - obsolete => Acetyl-CoA + CO2 + Flavodoxin (reduced) - obsolete in the cytosol. Pyruvate flavodoxin oxidoreductase (EC 1.2.7.-, 1.2.7.1), encoded by WP_020064049.1.
- ATP [cytosol] + H2O [cytosol] + Sodium [cytosol] => ADP [cytosol] + H+ [cytosol] + Phosphate [cytosol] + Sodium [extracellular space]. Sodium transport out via ABC system (EC 3.6.3.15, 3.6.3.7), encoded by WP_020064215.1.
- H+ + Oxaloacetate => CO2 + Pyruvate in the cytosol. Oxaloacetate decarboxylase (EC 4.1.1.3), encoded by WP_047101266.1 or WP_209283542.1 or (WP_012671543.1 and WP_209283542.1).

Genes: WP_012671652.1, WP_012669733.1, WP_209299245.1, WP_020064215.1, WP_047101266.1, WP_209283542.1, WP_012671543.1, WP_020064049.1, WP_012669858.1